One subsystem of iBsu1147_modify (tibbdc/ecBSU1), a genome-scale metabolic model of Bacillus subtilis subsp. subtilis str. 168: 5 reactions and 4 genes.
The model file names no subsystems; reactions are grouped by the subsystem or pathway that their identifiers have in BiGG, VMH, KEGG or MetaCyc, so a group may be only a fragment of its pathway.

1. Ketoglutarate semialdehyde dehydrogenase (EC 1.2.1.26)
   2,5-Dioxopentanoate + H2O + NADP+ ⇌ 2-Oxoglutarate + 2 H+ + NADPH  (cytosol)
   Genes: gucD

2. Ribulokinase (EC 2.7.1.16)
   ATP + D-Ribulose → ADP + D-Ribulose 5-phosphate  (cytosol)
   Genes: araB

3. L-Arabitol:NAD+ 1-oxidoreductase
   L-Arabitol + NAD+ ⇌ L-Arabinose + H+ + NADH  (cytosol)

4. D-lyxose isomerase (EC 5.3.1.15)
   D-Xylulose ⇌ D-Lyxose  (cytosol)
   Genes: lyxE

5. Rhamnulokinase (EC 2.7.1.5)
   ATP + L-Xylulose → ADP + L-Xylulose 1-phosphate  (cytosol)
   Genes: rhaB

Subsystem: Pentose and glucuronate interconversions